AUG15_reduced_model_CF_ZeLa_P6_Bio144 (LewisLabUCSD/iCHO3K): UREA CYCLE
Organism: an organism or community that the file does not name
22 reactions and 25 genes.

1. glycine amidinotransferase (c), EC 2.1.4.1
   l-argininium(1+) + glycine <-> ornithine + guanidinoacetate  (cytosol)
   Genes: Gatm

2. guanidinoacetate N-methyltransferase (c), EC 2.1.1.2
   s-adenosyl-l-methionine + guanidinoacetate <-> H+ + s-adenosyl-l-homocysteine + creatine cytosol  (cytosol)
   Genes: Gamt

3. Ornithine Decarboxylase, EC 4.1.1.17
   H+ + ornithine -> co2 + putrescine  (cytosol)
   Genes: Odc1

4. GapFill-R01920, EC 2.5.1.16
   s-adenosylmethioninamine + putrescine <-> H+ + 5-methylthioadenosine + spermidine  (cytosol)
   Genes: Srm

5. RE1897, EC 2.5.1.46
   NAD+ + spermidine <-> H+ + NADH + dehydrospermidine  (cytosol)
   Genes: Dhps

6. dehydrospermidine:N-4-aminobutylidenetransferase
   dehydrospermidine <-> 1 3 diaminopropane c3h12n2 + 1-pyrrolinium  (cytosol)
   Genes: Dhps

7. 4-Aminobutanal dehydratase, EC 2.6.1.82
   4-aminobutanal <-> h2o + 1-pyrrolinium  (cytosol)

8. spermine synthase, EC 2.5.1.16, 2.5.1.22
   s-adenosylmethioninamine + spermidine -> H+ + 5-methylthioadenosine + spermine c10h30n4  (cytosol)
   Genes: Sms or LOC100769680 or LOC100765797 or LOC100769528

9. HCO3 equilibration reaction, EC 4.2.1.1
   h2o + co2 <-> H+ + bicarbonate  (cytosol)
   Genes: Ca2 or Ca3 or Ca1 or Ca13 or Ca4 or Ca7 or Ca12 or Ca14

10. HCO3 equilibration reaction, mitochondrial, EC 4.2.1.1
   h2o + co2 <-> H+ + bicarbonate  (mitochondrion)
   Genes: Ca5a or Ca5b

11. pyrroline-5-carboxylate reductase, EC 1.5.1.2, 1.5.99.8
   2 H+ + NADH + 1-pyrroline-5-carboxylate -> NAD+ + l-proline  (cytosol)
   Genes: Pycr2 or Pycr3

12. RE0688
   o2 + h2o + spermine c10h30n4 -> spermine monoaldehyde + hydrogen peroxide + ammonium  (extracellular space)
   Genes: LOC100771382 or LOC100763954 or Aoc3

13. RE0827
   o2 + h2o + spermine monoaldehyde -> hydrogen peroxide + ammonium + spermine dialdehyde  (extracellular space)
   Genes: LOC100771382 or LOC100763954 or Aoc3

14. RE0688
   h2o + o2 + spermine(4+) -> hydrogen peroxide + ammonium + spermine monoaldehyde  (peroxisome)
   Genes: LOC100763954

15. RE0827
   h2o + o2 + spermine monoaldehyde -> hydrogen peroxide + ammonium + spermine dialdehyde  (peroxisome)
   Genes: LOC100763954

16. RE0689
   o2 + h2o + spermidine -> hydrogen peroxide + ammonium + spermidine monoaldehyde 2  (extracellular space)
   Genes: LOC100771382 or LOC100763954 or Aoc3

17. RE0690
   o2 + h2o + spermidine monoaldehyde 2 -> hydrogen peroxide + ammonium + spermidine dialdehyde  (extracellular space)
   Genes: LOC100771382 or LOC100763954 or Aoc3

18. RE0828
   o2 + h2o + spermidine -> hydrogen peroxide + ammonium + spermidine monoaldehyde 1  (extracellular space)
   Genes: LOC100771382 or LOC100763954 or Aoc3

19. RE3367
   o2 + h2o + spermidine monoaldehyde 1 -> hydrogen peroxide + ammonium + spermidine dialdehyde  (extracellular space)
   Genes: LOC100771382 or LOC100763954

20. glutamine-pyruvate aminotransferase, EC 2.6.1.15
   l-glutamine + pyruvate -> l-alanine + 2-oxoglutaramate  (cytosol)

21. glutamine-pyruvate aminotransferase (mitochondrial), EC 2.6.1.15
   pyruvate + l-glutamine -> l-alanine + 2-oxoglutaramate  (mitochondrion)

22. 2-Oxoglutaramate amidohydrolase (mitochondrial), EC 3.5.1.111, 3.5.1.3
   h2o + 2-oxoglutaramate -> ammonium + 2-oxoglutarate  (mitochondrion)
   Genes: Nit2

Genes: Gamt, Gatm, Ca2, Ca3, Ca1, Ca13, Ca4, Ca7, Ca12, Ca14, Ca5a, Ca5b, Odc1, Pycr2, Pycr3, LOC100771382, LOC100763954, Aoc3, Dhps, Srm, Sms, LOC100769680, LOC100765797, LOC100769528, Nit2